Purine and Pyrimidine Biosynthesis in an organism or community that the file does not name
Subsystem of iNdis (maureencarey/paradigm), a genome-scale metabolic model of an organism or community that the file does not name. It holds 5 reactions.
The model file names no subsystems; reactions are grouped by the subsystem or pathway that their identifiers have in BiGG, VMH, KEGG or MetaCyc, so a group may be only a fragment of its pathway.

- ATP + L-Glutamine + H2O + UTP => ADP + CTP + L-Glutamate + 2 H+ + Phosphate in the cytoplasm. CTP synthase (glutamine) (EC 6.3.4.2), no gene assigned.
- DATP + GMP => DADP + GDP in the cytoplasm. Guanylate kinase  GMPdATP (EC 2.7.4.8), no gene assigned.
- Alpha-D-Ribose 5-phosphate + Uracil => H2O + Pseudouridine 5 phosphate C9H11N2O9P in the cytoplasm. YUMP synthetase, no gene assigned.
- L-Aspartate + GTP + IMP => N6-(1,2-Dicarboxyethyl)-AMP + GDP + 2 H+ + Phosphate in the cytoplasm. Adenylosuccinate synthase (EC 6.3.4.4), no gene assigned.
- N6-(1,2-Dicarboxyethyl)-AMP <=> AMP + Fumarate in the cytoplasm. Adenylsuccinate lyase (EC 4.3.2.2), no gene assigned.